AGORA2 Erysipelothrix rhusiopathiae str Fujisawa: Vitamin B2 metabolism
Organism: Erysipelothrix rhusiopathiae str Fujisawa
6 reactions and 7 genes.

- 4 Fe2+ + 4 H+ + O2 → 4 Fe3+ + 2 H2O in the cytosol. Ferroxidase (EC 1.16.3.1), encoded by ERH_RS05805.
- ATP + GTP → AMP + Guanosine 3-diphosphate 5-triphosphate + H+ in the cytosol. GTP diphosphokinase (EC 2.7.6.5), encoded by ERH_RS02765 or ERH_RS00305.
- H2O + NMN → phosphate + N-Ribosylnicotinamide in the cytosol. 5-Nucleotidase (dTMP) (EC 3.1.3.35, 3.1.3.5, 3.1.3.89), encoded by ERH_RS05865 or ERH_RS01370.
- ATP + Riboflavin → ADP + FMN + H+ in the cytosol. Riboflavin Kinase (EC 2.7.1.26), encoded by ERH_RS04520 and ERH_RS04520.
- ATP + FMN + H+ → FAD + Diphosphate in the cytosol. FMN Adenylyltransferase (EC 2.7.7.2), encoded by ERH_RS04520 and ERH_RS04520.
- FMN + H+ + NADH → Reduced FMN + NAD+ in the cytosol. FMN reductase (EC 1.5.1.29), encoded by ERH_RS07795.

Genes: ERH_RS05805, ERH_RS04520, ERH_RS07795, ERH_RS02765, ERH_RS00305, ERH_RS05865, ERH_RS01370